# Vitamin B6 metabolism - Curtobacterium sp. TC1
KEGG pathway curo00750
Organism: Curtobacterium sp. TC1 (Prokaryotes > Bacteria > Actinomycetota > Curtobacterium)
Derived from the reference map by orthology, which does not show that the pathway is active here.
Only part of this genome's gene assignments is listed here.
Class: Metabolism > Metabolism of cofactors and vitamins

Reactions:
* D-Ribose 5-phosphate + D-Glyceraldehyde 3-phosphate + L-Glutamine => Pyridoxal phosphate. D-Ribose 5-phosphate + D-Glyceraldehyde 3-phosphate + L-Glutamine <=> Pyridoxal phosphate + L-Glutamate + 3 H2O + Orthophosphate (R10089, EC 4.3.3.6). Catalysed by pyridoxal 5'-phosphate synthase pdxS subunit: pdxS (KZI27_11120).
